Membrane Lipid Metabolism in an organism or community that the file does not name
Subsystem of SRR9220595.asm1 (Gibbons-Lab/2021_microbiome_course_data), a genome-scale metabolic model of an organism or community that the file does not name. It holds 57 reactions and 23 genes.
The model file names no subsystems; reactions are grouped by the subsystem or pathway that their identifiers have in BiGG, VMH, KEGG or MetaCyc, so a group may be only a fragment of its pathway.

- FAD + Stearoyl-CoA (n-C18:0CoA) <-> FADH2 + Trans-Octadec-2-enoyl-CoA in the cytosol. Acyl-CoA dehydrogenase (octadecanoyl-CoA), encoded by k141_461_83 or k141_708_26.
- Octadecenoyl-CoA (n-C18:1CoA) <-> Trans-Octadec-2-enoyl-CoA in the cytosol. 3-cis-2-trans-enoyl-CoA isomerase (EC 5.3.3.8), encoded by k141_106_8 or k141_106_9 or k141_461_80 or k141_504_75.
- (S)-3-Hydroxyoctadecanoyl-CoA <-> H2O + Trans-Octadec-2-enoyl-CoA in the cytosol. 3-hydroxyacyl-CoA dehydratase (3-hydroxyoctadecanoyl-CoA) (EC 4.2.1.134, 4.2.1.17), encoded by k141_106_8 or k141_106_9 or k141_219_134 or k141_461_80 or k141_504_75.
- Tetradecenoyl-CoA (n-C14:1CoA) <-> Trans-Tetradec-2-enoyl-CoA in the cytosol. 3-cis-2-trans-enoyl-CoA isomerase (EC 5.3.3.8), encoded by k141_106_8 or k141_106_9 or k141_461_80 or k141_504_75.
- FAD + Tetradecanoyl-CoA (n-C14:0CoA) <-> FADH2 + Trans-Tetradec-2-enoyl-CoA in the cytosol. Acyl-CoA dehydrogenase (tetradecanoyl-CoA) (EC 1.3.3.6, 1.3.8.7, 1.3.8.8, 1.3.8.9, 1.3.99.-, 1.3.99.3), encoded by k141_461_83 or k141_708_26.
- (S)-3-Hydroxytetradecanoyl-CoA <-> H2O + Trans-Tetradec-2-enoyl-CoA in the cytosol. 3-hydroxyacyl-CoA dehydratase (3-hydroxytetradecanoyl-CoA) (EC 4.2.1.17, 4.2.1.74), encoded by k141_106_7 or k141_106_8 or k141_106_9 or k141_219_134 or k141_461_80 or k141_504_75.
- Hexadecenoyl-CoA (n-C16:1CoA) <-> Trans-Hexadec-2-enoyl-CoA in the cytosol. 3-cis-2-trans-enoyl-CoA isomerase (EC 5.3.3.8), encoded by k141_106_8 or k141_106_9 or k141_461_80 or k141_504_75.
- FAD + Palmitoyl-CoA (n-C16:0CoA) <-> FADH2 + Trans-Hexadec-2-enoyl-CoA in the cytosol. Acyl-CoA dehydrogenase (hexadecanoyl-CoA) (EC 1.3.3.6, 1.3.8.7, 1.3.8.8, 1.3.8.9, 1.3.99.-, 1.3.99.3), encoded by k141_461_83 or k141_708_26.
- (S)-3-Hydroxyhexadecanoyl-CoA <-> H2O + Trans-Hexadec-2-enoyl-CoA in the cytosol. 3-hydroxyacyl-CoA dehydratase (3-hydroxyhexadecanoyl-CoA) (EC 4.2.1.17, 4.2.1.74), encoded by k141_106_8 or k141_106_9 or k141_219_134 or k141_461_80 or k141_504_75.
- 3-Oxododecanoyl-CoA + CoA -> Acetyl-CoA + Decanoyl-CoA (n-C10:0CoA) in the cytosol. 3-ketoacyl-CoA thiolase, encoded by k141_219_135 or k141_219_15 or k141_504_74.
- 2 Acetyl-CoA <-> Acetoacetyl-CoA + CoA in the cytosol. Acetyl-CoA C-acetyltransferase (EC 2.3.1.9), encoded by k141_106_5 or k141_219_135 or k141_219_15 or k141_221_11 or k141_504_74.
- Acetoacetyl-CoA + H+ + NADH <-> (S)-3-Hydroxybutanoyl-CoA + NAD+ in the cytosol. 3-hydroxyacyl-CoA dehydrogenase (acetoacetyl-CoA) (EC 1.1.1.35), encoded by k141_106_7 or k141_219_134 or k141_504_75.
- (S)-3-Hydroxybutanoyl-CoA <-> Crotonoyl-CoA + H2O in the cytosol. 3-hydroxyacyl-CoA dehydratase (3-hydroxybutanoyl-CoA) (EC 4.2.1.150, 4.2.1.17, 4.2.1.55), encoded by k141_106_8 or k141_106_9 or k141_219_134 or k141_461_80 or k141_504_75.
- Crotonoyl-CoA + FADH2 -> Butanoyl-CoA + FAD in the cytosol. Acyl-CoA dehydrogenase (butanoyl-CoA), encoded by k141_745_177 or k141_745_181.
- Acetyl-CoA + Butanoyl-CoA <-> 3-Oxohexanoyl-CoA + CoA in the cytosol. Acetyl-CoA C-acyltransferase (butanoyl-CoA) (r) (EC 2.3.1.16, 2.3.1.9), encoded by k141_219_135 or k141_219_15 or k141_221_11 or k141_504_74.
- 3-Oxohexanoyl-CoA + CoA -> Acetyl-CoA + Butanoyl-CoA in the cytosol. 3-ketoacyl-CoA thiolase, encoded by k141_219_135 or k141_219_15 or k141_504_74.
- Acetyl-CoA + Hexanoyl-CoA (n-C6:0CoA) <-> 3-Oxooctanoyl-CoA + CoA in the cytosol. Acetyl-CoA C-acyltransferase (hexanoyl-CoA) (r) (EC 2.3.1.9), encoded by k141_219_135 or k141_219_15 or k141_221_11 or k141_504_74.
- 3-Oxooctanoyl-CoA + CoA -> Acetyl-CoA + Hexanoyl-CoA (n-C6:0CoA) in the cytosol. 3-ketoacyl-CoA thiolase, encoded by k141_219_135 or k141_219_15 or k141_504_74.
- Acetyl-CoA + Octanoyl-CoA (n-C8:0CoA) <-> 3-Oxodecanoyl-CoA + CoA in the cytosol. Acetyl-CoA C-acyltransferase (octanoyl-CoA) (r) (EC 2.3.1.16, 2.3.1.9), encoded by k141_219_135 or k141_219_15 or k141_221_11 or k141_504_74.
- 3-Oxodecanoyl-CoA + CoA -> Acetyl-CoA + Octanoyl-CoA (n-C8:0CoA) in the cytosol. 3-ketoacyl-CoA thiolase, encoded by k141_219_135 or k141_219_15 or k141_504_74.
- Acetyl-CoA + Decanoyl-CoA (n-C10:0CoA) <-> 3-Oxododecanoyl-CoA + CoA in the cytosol. Acetyl-CoA C-acyltransferase (decanoyl-CoA) (r) (EC 2.3.1.9), encoded by k141_219_135 or k141_219_15 or k141_221_11 or k141_504_74.
- 3-Oxododecanoyl-CoA + H+ + NADH <-> (S)-3-Hydroxydodecanoyl-CoA + NAD+ in the cytosol. 3-hydroxyacyl-CoA dehydrogenase (3-oxododecanoyl-CoA) (EC 1.1.1.211, 1.1.1.35), encoded by k141_106_7 or k141_219_134 or k141_504_75.
- (S)-3-Hydroxydodecanoyl-CoA <-> Trans-Dodec-2-enoyl-CoA + H2O in the cytosol. 3-hydroxyacyl-CoA dehydratase (3-hydroxydodecanoyl-CoA) (EC 4.2.1.17, 4.2.1.74), encoded by k141_106_7 or k141_106_8 or k141_106_9 or k141_219_134 or k141_461_80 or k141_504_75.
- Dodecanoyl-CoA (n-C12:0CoA) + FAD <-> Trans-Dodec-2-enoyl-CoA + FADH2 in the cytosol. Acyl-CoA dehydrogenase (dodecanoyl-CoA) (EC 1.3.3.6, 1.3.8.7, 1.3.8.8, 1.3.99.-, 1.3.99.3), encoded by k141_461_83 or k141_708_26.
- (S)-3-Hydroxydodecanoyl-CoA + NAD+ -> 3-Oxododecanoyl-CoA + H+ + NADH in the cytosol. 3-hydroxyacyl-CoA dehydrogenase (3-oxododecanoyl-CoA) (EC 1.1.1.211, 1.1.1.35), encoded by k141_219_134 or k141_429_39 or k141_504_75.
- Acetyl-CoA + Dodecanoyl-CoA (n-C12:0CoA) <-> 3-Oxotetradecanoyl-CoA + CoA in the cytosol. Acetyl-CoA C-acyltransferase (dodecanoyl-CoA) (r) (EC 2.3.1.16, 2.3.1.9), encoded by k141_219_135 or k141_219_15 or k141_221_11 or k141_504_74.
- 3-Oxotetradecanoyl-CoA + CoA -> Acetyl-CoA + Dodecanoyl-CoA (n-C12:0CoA) in the cytosol. 3-ketoacyl-CoA thiolase, encoded by k141_219_135 or k141_219_15 or k141_504_74.
- Acetyl-CoA + Tetradecanoyl-CoA (n-C14:0CoA) <-> 3-Oxohexadecanoyl-CoA + CoA in the cytosol. Acetyl-CoA C-acyltransferase (tetradecanoyl-CoA) (r) (EC 2.3.1.155, 2.3.1.16, 2.3.1.9), encoded by k141_219_135 or k141_219_15 or k141_221_11 or k141_504_74.
- 3-Oxohexadecanoyl-CoA + CoA -> Acetyl-CoA + Tetradecanoyl-CoA (n-C14:0CoA) in the cytosol. 3-ketoacyl-CoA thiolase, encoded by k141_219_135 or k141_219_15 or k141_504_74.
- 3-Oxooctadecanoyl-CoA + CoA <-> Acetyl-CoA + Palmitoyl-CoA (n-C16:0CoA) in the cytosol. Acetyl-CoA acyltransferase (hexadecanoyl-CoA), (r), encoded by k141_219_135 or k141_219_15 or k141_221_11 or k141_504_74.
- Acetyl-CoA + ATP + Bicarbonate -> ADP + H+ + Malonyl CoA + Phosphate in the cytosol. Acetyl-CoA carboxylase (EC 6.4.1.2), encoded by k141_219_110 or k141_342_113 or k141_342_114 or k141_461_225 or (k141_219_110 and k141_342_114) or (k141_342_113 and k141_342_114) or (k141_342_114 and k141_461_225) or (k141_219_110 and k141_342_113 and k141_342_114 and k141_461_225).
- Acyl carrier protein + Malonyl CoA <-> CoA + Malonyl-[acyl-carrier protein] in the cytosol. Malonyl-CoA-ACP transacylase (EC 2.3.1.-, 2.3.1.0, 2.3.1.39, 2.3.1.85, 2.3.1.86), encoded by k141_345_61 or (k141_345_61 and k141_345_63).
- Acetyl-CoA + Oxalate <-> Acetate + Oxalyl-CoA in the cytosol. Acetyl-CoA:oxalate CoA-transferase, encoded by k141_219_148.
- Acetyl-CoA + Propanoyl-CoA <-> 3-Ocopentanoyl-CoA + CoA in the cytosol. Acetyl-CoA C-acyltransferase (3-oxovaleryl-CoA), encoded by k141_219_15 or k141_221_11 or k141_504_74.
- 3-Ocopentanoyl-CoA + H+ + NADH <-> 3-Hydroxypentoyl-CoA + NAD+ in the cytosol. 3-hydroxyacyl-CoA dehydrogenase (3-hydroxyacyl-CoA dehydrogenase (3-oxovaleryl-CoA)), encoded by k141_106_7 or k141_429_39 or k141_504_75.
- 3-Hydroxypentoyl-CoA <-> H2O + Pent-2-enoyl-CoA in the cytosol. 3-hydroxyacyl-CoA dehydratase (3-hydroxypentanoyl-CoA), encoded by k141_106_8 or k141_106_9 or k141_461_80 or k141_504_75.
- 3-Oxohexadecanoyl-CoA + H+ + NADH <-> (S)-3-Hydroxyhexadecanoyl-CoA + NAD+ in the cytosol. 3-hydroxyacyl-CoA dehydrogenase (3-oxohexadecanoyl-CoA) (EC 1.1.1.211, 1.1.1.35), encoded by k141_106_7 or k141_219_134 or k141_504_75.
- (S)-3-Hydroxyhexadecanoyl-CoA + NAD+ -> 3-Oxohexadecanoyl-CoA + H+ + NADH in the cytosol. 3-hydroxyacyl-CoA dehydrogenase (3-oxohexadecanoyl-CoA) (EC 1.1.1.211, 1.1.1.35), encoded by k141_219_134 or k141_429_39 or k141_504_75.
- 3-Oxotetradecanoyl-CoA + H+ + NADH <-> (S)-3-Hydroxytetradecanoyl-CoA + NAD+ in the cytosol. 3-hydroxyacyl-CoA dehydrogenase (3-oxotetradecanoyl-CoA) (EC 1.1.1.211, 1.1.1.35), encoded by k141_106_7 or k141_219_134 or k141_504_75.
- (S)-3-Hydroxytetradecanoyl-CoA + NAD+ -> 3-Oxotetradecanoyl-CoA + H+ + NADH in the cytosol. 3-hydroxyacyl-CoA dehydrogenase (3-oxotetradecanoyl-CoA) (EC 1.1.1.211, 1.1.1.35), encoded by k141_219_134 or k141_429_39 or k141_504_75.
- FAD + Octanoyl-CoA (n-C8:0CoA) <-> FADH2 + Trans-Oct-2-enoyl-CoA in the cytosol. Acyl-CoA dehydrogenase (octanoyl-CoA) (EC 1.3.3.6, 1.3.8.7, 1.3.8.8, 1.3.99.-, 1.3.99.3), encoded by k141_461_83 or k141_708_26.
- (S)-3-Hydroxyoctanoyl-CoA <-> H2O + Trans-Oct-2-enoyl-CoA in the cytosol. 3-hydroxyacyl-CoA dehydratase (3-hydroxyoctanoyl-CoA) (EC 4.2.1.17, 4.2.1.74), encoded by k141_106_7 or k141_106_8 or k141_106_9 or k141_219_134 or k141_461_80 or k141_504_75.
- 3-Oxodecanoyl-CoA + H+ + NADH <-> (S)-3-Hydroxydecanoyl-CoA + NAD+ in the cytosol. 3-hydroxyacyl-CoA dehydrogenase (3-oxodecanoyl-CoA) (EC 1.1.1.211, 1.1.1.35), encoded by k141_106_7 or k141_219_134 or k141_504_75.
- (S)-3-Hydroxydecanoyl-CoA <-> Trans-Dec-2-enoyl-CoA + H2O in the cytosol. 3-hydroxyacyl-CoA dehydratase (3-hydroxydecanoyl-CoA) (EC 4.2.1.17, 4.2.1.74), encoded by k141_106_7 or k141_106_8 or k141_106_9 or k141_219_134 or k141_461_80 or k141_504_75.
- Decanoyl-CoA (n-C10:0CoA) + FAD <-> Trans-Dec-2-enoyl-CoA + FADH2 in the cytosol. Acyl-CoA dehydrogenase (decanoyl-CoA) (EC 1.3.99.3), encoded by k141_461_83 or k141_708_26.
- (S)-3-Hydroxydecanoyl-CoA + NAD+ -> 3-Oxodecanoyl-CoA + H+ + NADH in the cytosol. 3-hydroxyacyl-CoA dehydrogenase (3-oxodecanoyl-CoA) (EC 1.1.1.211, 1.1.1.35), encoded by k141_219_134 or k141_429_39 or k141_504_75.
- FAD + Hexanoyl-CoA (n-C6:0CoA) <-> FADH2 + Trans-Hex-2-enoyl-CoA in the cytosol. Acyl-CoA dehydrogenase (hexanoyl-CoA) (EC 1.3.99.3), encoded by k141_461_83 or k141_708_26.
- (S)-3-Hydroxyhexanoyl-CoA <-> H2O + Trans-Hex-2-enoyl-CoA in the cytosol. 3-hydroxyacyl-CoA dehydratase (3-hydroxyhexanoyl-CoA) (EC 4.2.1.17, 4.2.1.74), encoded by k141_106_7 or k141_106_8 or k141_106_9 or k141_219_134 or k141_461_80 or k141_504_75.
- 3-Oxooctanoyl-CoA + H+ + NADH <-> (S)-3-Hydroxyoctanoyl-CoA + NAD+ in the cytosol. 3-hydroxyacyl-CoA dehydrogenase (3-oxooctanoyl-CoA) (EC 1.1.1.211, 1.1.1.35), encoded by k141_106_7 or k141_219_134 or k141_504_75.
- (S)-3-Hydroxyoctanoyl-CoA + NAD+ -> 3-Oxooctanoyl-CoA + H+ + NADH in the cytosol. 3-hydroxyacyl-CoA dehydrogenase (3-oxooctanoyl-CoA) (EC 1.1.1.211, 1.1.1.35), encoded by k141_219_134 or k141_429_39 or k141_504_75.
- Butanoyl-CoA + FAD -> Crotonoyl-CoA + FADH2 in the cytosol. Acyl-CoA dehydrogenase (butanoyl-CoA) (EC 1.3.3.6, 1.3.8.1, 1.3.8.7, 1.3.99.-, 1.3.99.3), encoded by k141_461_83 or k141_708_26.
- 3-Oxohexanoyl-CoA + H+ + NADH <-> (S)-3-Hydroxyhexanoyl-CoA + NAD+ in the cytosol. 3-hydroxyacyl-CoA dehydrogenase (3-oxohexanoyl-CoA) (EC 1.1.1.211, 1.1.1.35), encoded by k141_106_7 or k141_219_134 or k141_504_75.
- (S)-3-Hydroxyhexanoyl-CoA + NAD+ -> 3-Oxohexanoyl-CoA + H+ + NADH in the cytosol. 3-hydroxyacyl-CoA dehydrogenase (3-oxohexanoyl-CoA) (EC 1.1.1.211, 1.1.1.35), encoded by k141_219_134 or k141_429_39 or k141_504_75.
- (S)-3-Hydroxybutanoyl-CoA + NAD+ -> Acetoacetyl-CoA + H+ + NADH in the cytosol. 3-hydroxyacyl-CoA dehydrogenase (acetoacetyl-CoA) (EC 1.1.1.35), encoded by k141_106_7 or k141_219_134 or k141_429_39 or k141_504_75.
- Acetoacetyl-CoA + CoA -> 2 Acetyl-CoA in the cytosol. 3-ketoacyl-CoA thiolase (EC 2.3.1.9), encoded by k141_219_135 or k141_219_15 or k141_504_74.
- 3-Oxooctadecanoyl-CoA + H+ + NADH <-> (S)-3-Hydroxyoctadecanoyl-CoA + NAD+ in the cytosol. 3-hydroxyacyl-CoA dehydrogenase (3-oxooctadecanoyl-CoA), peroxisomal (EC 1.1.1.35), encoded by k141_106_7 or k141_219_134 or k141_504_75.
- (S)-3-Hydroxyoctadecanoyl-CoA + NAD+ -> 3-Oxooctadecanoyl-CoA + H+ + NADH in the cytosol. 3-hydroxyacyl-CoA dehydrogenase (3-oxooctadecanoyl-CoA) (EC 1.1.1.35), encoded by k141_106_9 or k141_219_134 or k141_504_75.

Genes: k141_219_135, k141_219_15, k141_504_74, k141_106_5, k141_221_11, k141_219_110, k141_342_113, k141_342_114, k141_461_225, k141_461_83, k141_708_26, k141_745_177, k141_745_181, k141_219_148, k141_106_8, k141_106_9, k141_461_80, k141_504_75, k141_219_134, k141_106_7, k141_429_39, k141_345_61, k141_345_63